One subsystem of YT_bin_6_pep (JianfengLiu1/Biohydrogen_GEMs_iMeta), a genome-scale metabolic model of an organism or community that the file does not name: 4 reactions and 2 genes.
The model file names no subsystems; reactions are grouped by the subsystem or pathway that their identifiers have in BiGG, VMH, KEGG or MetaCyc, so a group may be only a fragment of its pathway.

1. Malic enzyme (NAD), EC 1.1.1.38, 1.1.1.39
   L-Malate + NAD+ -> CO2 + NADH + Pyruvate  (cytosol)
   Genes: YT_bin_6_GM000279

2. Malic enzyme (NADP), EC 1.1.1.40
   L-Malate + NADP+ -> CO2 + NADPH + Pyruvate  (cytosol)
   Genes: YT_bin_6_GM000279

3. Inorganic diphosphatase, EC 3.6.1.1
   H2O + Diphosphate -> H+ + 2 Phosphate  (cytosol)
   Genes: YT_bin_6_GM001097

4. Inorganic triphosphatase, EC 3.6.1.25
   H2O + Inorganic triphosphate -> H+ + Phosphate + Diphosphate  (cytosol)
   Genes: YT_bin_6_GM001097

Genes: YT_bin_6_GM000279, YT_bin_6_GM001097

Subsystem: Anaplerotic Reactions